One subsystem of metaCycRxns (SysBioChalmers/RAVEN), a genome-scale metabolic model of an organism or community that the file does not name: 6 reactions.

- D-glucose-6-phosphate => 2-Deoxyinosose + Phosphate. D-glucose-6-phosphate phosphate-lyase(2-deoxy-scyllo-inosose-forming) (EC 4.2.3.124), no gene assigned.
- 2-Deoxyinosose + L-Glutamine <=> 2-Oxoglutaramate + 2-Deoxy-scyllo-inosamine. L-glutamine:2-deoxy-scyllo-inosose aminotransferase (EC 2.6.1.100), no gene assigned. PMID 15313224.
- 2-Deoxy-3-keto-scyllo-inosamine + L-Glutamine <=> 2-Oxoglutaramate + 2-Deoxystreptamine. L-glutamine:3-amino-2,3,4-trihydroxycyclohexanone aminotransferase (EC 2.6.1.101), no gene assigned. PMID 15313224.
- 2-Deoxystreptamine + UDP-N-acetylglucosamine => 2'-N-Acetylparomamine + H+ + UDP. 2-deoxystreptamine N-acetyl-D-glucosaminyltransferase (EC 2.4.1.283), no gene assigned.
- 2'-N-Acetylparomamine + H2O => Acetate + Paromamine. 2'-N-acetylparomamine acetylhydrolase (EC 3.5.1.112), no gene assigned.
- 2-Deoxy-scyllo-inosamine + NAD(P)+ => 2-Deoxy-3-keto-scyllo-inosamine + NADH-P-OR-NOP + H+. 2-deoxy-scyllo-inosamine dehydrogenase (EC 1.1.1.329), no gene assigned.

Subsystem: paromamine biosynthesis I